Nucleotide interconversion in Bdellovibrio bacteriovorus SSB218315
Subsystem of AGORA2 Bdellovibrio bacteriovorus SSB218315, a genome-scale metabolic model of Bdellovibrio bacteriovorus SSB218315, version 2.01. It holds 50 reactions and 29 genes.

1. Adenylate Kinase, EC 2.7.4.3
   AMP + ATP <=> 2 ADP  (cytosol)
   Genes: B9G79_RS04500
   Rhea 12976; KEGG R00127; MetaNetX MNXR95450

2. adenylate kinase (Inorganic triphosphate), EC 2.7.4.3
   AMP + triphosphate(5-) <=> ADP + Diphosphate  (cytosol)
   Genes: B9G79_RS04500
   MetaNetX MNXR480

3. Adenylate Cyclase, EC 4.6.1.1
   ATP => 3,5-cyclic AMP(1-) + Diphosphate  (cytosol)
   Genes: (B9G79_RS06105 or B9G79_RS13085 or B9G79_RS16510) or (B9G79_RS13085 or B9G79_RS16510 or B9G79_RS06105)
   Rhea 15392; KEGG R00089; MetaNetX MNXR95444

4. ADPribose Diphosphatase, EC 3.6.1.13
   ADPribose + H2O => AMP + 2 H+ + alpha-D-Ribose 5-phosphate  (cytosol)
   Genes: B9G79_RS05535 or B9G79_RS03470
   MetaNetX MNXR95480

5. Adenylosuccinate Synthase, EC 6.3.4.4
   L-aspartate + GTP + IMP => N6-(1,2-Dicarboxyethyl)-AMP + GDP + 2 H+ + phosphate  (cytosol)
   Genes: B9G79_RS11505
   Rhea 15756; KEGG R01135; MetaNetX MNXR95495

6. AMP nucleosidase, EC 3.2.2.4
   AMP + H2O => Adenine + alpha-D-Ribose 5-phosphate  (cytosol)
   Genes: B9G79_RS12580
   MetaNetX MNXR68363

7. adenine deaminase, EC 3.5.4.2
   Adenine + H2O + H+ => Hypoxanthine + Ammonium  (cytosol)
   Genes: B9G79_RS06125
   Rhea 23691; KEGG R01244; MetaNetX MNXR95443

8. hypoxanthine dehydrogenase, EC 1.17.1.4
   H2O + Hypoxanthine + NAD+ => H+ + NADH + Xanthine  (cytosol)
   Genes: B9G79_RS06135 or B9G79_RS06140 or B9G79_RS06140
   Rhea 24673; KEGG R01768; MetaNetX MNXR100747

9. Purine-Nucleoside Phosphorylase (Xanthosine), EC 2.4.2.-, 2.4.2.1
   phosphate + xanthosine <=> alpha-D-Ribose 1-phosphate + Xanthine  (cytosol)
   Genes: B9G79_RS00440
   Rhea 27641; KEGG R02297; MetaNetX MNXR103349

10. Purine-Nucleoside Phosphorylase (Adenosine), EC 2.4.2.1
   Adenosine + phosphate <=> Adenine + alpha-D-Ribose 1-phosphate  (cytosol)
   Genes: B9G79_RS00440
   Rhea 27645; KEGG R01561; MetaNetX MNXR103343

11. ATPcytidine 5-Phosphotransferase, EC 2.7.1.213, 2.7.1.48
   ATP + Cytidine => ADP + CMP + H+  (cytosol)
   Genes: B9G79_RS06085 or B9G79_RS11185
   Rhea 24677; KEGG R00513; MetaNetX MNXR97041

12. cytidine kinase (GTP), EC 2.7.1.213, 2.7.1.48
   Cytidine + GTP => CMP + GDP + H+  (cytosol)
   Genes: B9G79_RS11185 or B9G79_RS06085
   Rhea 28165; KEGG R00517; MetaNetX MNXR97042

13. Cytidylate Kinase (CMP), EC 2.7.4.14, 2.7.4.25
   ATP + CMP <=> ADP + CDP  (cytosol)
   Genes: B9G79_RS13320
   Rhea 11603; KEGG R00512; MetaNetX MNXR97047

14. Nucleoside-Diphosphate Kinase (ATP:CDP), EC 2.7.4.6
   ATP + CDP <=> ADP + CTP  (cytosol)
   Genes: B9G79_RS00570
   Rhea 25240; KEGG R00570; MetaNetX MNXR101936

15. dCTP deaminase, EC 3.5.4.13
   CTP + H2O + H+ => Ammonium + UTP  (cytosol)
   Genes: B9G79_RS07150
   MetaNetX MNXR82167

16. CTP Synthase (NH3), EC 6.3.4.2
   ATP + Ammonium + UTP => ADP + CTP + 2 H+ + phosphate  (cytosol)
   Genes: B9G79_RS14470
   Rhea 16600; KEGG R00571; MetaNetX MNXR96944

17. ribonucleoside-triphosphate reductase (CTP), EC 1.17.4.2
   CTP + Reduced thioredoxin => dCTP + H2O + Oxidized thioredoxin  (cytosol)
   Genes: B9G79_RS06330
   KEGG R02022; MetaNetX MNXR104076

18. dCTP deaminase, EC 3.5.4.13
   dCTP + H2O + H+ => dUTP + Ammonium  (cytosol)
   Genes: B9G79_RS07150
   Rhea 22683; KEGG R02325; MetaNetX MNXR97201

19. Nucleoside-Diphosphate Kinase (ATP:dUDP), EC 2.7.4.6
   ATP + dUDP <=> ADP + dUTP  (cytosol)
   Genes: B9G79_RS00570
   Rhea 28585; KEGG R02331; MetaNetX MNXR101938

20. Nucleoside-Diphosphate Kinase (ATP:dCDP), EC 2.7.4.6
   ATP + dCDP <=> ADP + dCTP  (cytosol)
   Genes: B9G79_RS00570
   Rhea 27681; KEGG R02326; MetaNetX MNXR101939

21. UTPcytidine 5-phosphotransferase, EC 2.7.1.48
   Cytidine + UTP => CMP + H+ + UDP  (cytosol)
   Genes: B9G79_RS06085 or B9G79_RS11185
   MetaNetX MNXR73672

22. Nucleoside-Diphosphate Kinase (ATP:UDP), EC 2.7.4.6
   ATP + UDP <=> ADP + UTP  (cytosol)
   Genes: B9G79_RS00570
   Rhea 25101; KEGG R00156; MetaNetX MNXR101935

23. ribonucleoside-triphosphate reductase (UTP), EC 1.17.4.2
   Reduced thioredoxin + UTP => dUTP + H2O + Oxidized thioredoxin  (cytosol)
   Genes: B9G79_RS06330
   KEGG R02023; MetaNetX MNXR104079

24. Ribonucleoside-Diphosphate Reductase (CDP), EC 1.17.4.1
   CDP + Reduced thioredoxin => dCDP + H2O + Oxidized thioredoxin  (cytosol)
   Genes: B9G79_RS09175 or B9G79_RS09170
   KEGG R02024; MetaNetX MNXR104064

25. Cytidylate Kinase (dCMP), EC 2.7.4.13, 2.7.4.14, 2.7.4.25
   ATP + dCMP <=> ADP + dCDP  (cytosol)
   Genes: B9G79_RS13320
   Rhea 25097; KEGG R01665; MetaNetX MNXR97053

26. Deoxyadenosine Deaminase, EC 3.5.4.4
   2-deoxyadenosine + H2O + H+ => Deoxyinosine + Ammonium  (cytosol)
   Genes: B9G79_RS02115
   Rhea 28193; KEGG R02556; MetaNetX MNXR97076

27. Deoxyguanylate Kinase (dGMP:ATP), EC 2.7.4.12, 2.7.4.13, 2.7.4.8
   ATP + dGMP <=> ADP + dGDP  (cytosol)
   Genes: B9G79_RS11025
   Rhea 12700; KEGG R02090; MetaNetX MNXR97320

28. Nucleoside-Diphosphate Kinase (ATP:dGDP), EC 2.7.4.6
   ATP + dGDP <=> ADP + dGTP  (cytosol)
   Genes: B9G79_RS00570
   Rhea 27693; KEGG R01857; MetaNetX MNXR96118

29. Deoxyuridine Kinase (ATP:Deoxyuridine), EC 2.7.1.145, 2.7.1.21
   ATP + Deoxyuridine => ADP + dUMP + H+  (cytosol)
   Genes: B9G79_RS02360
   Rhea 28209; KEGG R02099; MetaNetX MNXR97817

30. Thymidylate Synthase, EC 2.1.1.45
   dUMP + 5,10-Methylenetetrahydrofolate => 7,8-Dihydrofolate + dTMP  (cytosol)
   Genes: B9G79_RS03230
   KEGG R02101; MetaNetX MNXR104889

31. DTMP Kinase, EC 2.7.4.12, 2.7.4.13, 2.7.4.9
   ATP + dTMP => ADP + dTDP  (cytosol)
   Genes: B9G79_RS13420
   Rhea 13520; KEGG R02094; MetaNetX MNXR97804

32. Nucleoside-Diphosphate Kinase (ATP:dTDP), EC 2.7.4.6
   ATP + dTDP <=> ADP + dTTP  (cytosol)
   Genes: B9G79_RS00570
   Rhea 27685; KEGG R02093; MetaNetX MNXR101937

33. Deoxyuridine Phosphorylase, EC 2.4.2.1, 2.4.2.2, 2.4.2.3, 2.4.2.4
   Deoxyuridine + phosphate <=> 2-Deoxy-D-ribose 1-phosphate + uracil  (cytosol)
   Genes: B9G79_RS00440 or B9G79_RS00445
   Rhea 22827; KEGG R02484; MetaNetX MNXR97818

34. IMP Dehydrogenase, EC 1.1.1.205
   H2O + IMP + NAD+ => H+ + NADH + Xanthosine 5-phosphate  (cytosol)
   Genes: B9G79_RS08730
   Rhea 11711; KEGG R01130; MetaNetX MNXR100830

35. GMP Synthase, EC 6.3.5.2
   ATP + L-glutamine + H2O + Xanthosine 5-phosphate => AMP + L-glutamate + GMP + 2 H+ + Diphosphate  (cytosol)
   Rhea 11683; KEGG R01231; MetaNetX MNXR100384

36. Guanylate Kinase (GMP:ATP), EC 2.7.4.8
   ATP + GMP <=> ADP + GDP  (cytosol)
   Genes: B9G79_RS11025
   Rhea 20783; KEGG R00332; MetaNetX MNXR100144

37. guanylate kinase (GMPdATP), EC 2.7.4.8
   dATP + GMP <=> dADP + GDP  (cytosol)
   Genes: B9G79_RS11025
   MetaNetX MNXR69139

38. Nucleoside-Diphosphate Kinase (ATP:dADP), EC 2.7.4.6
   ATP + dADP <=> ADP + dATP  (cytosol)
   Genes: B9G79_RS00570
   Rhea 27677; KEGG R01137; MetaNetX MNXR101940

39. ATP:AMP Phosphotransferase Ec:2.7.4.11
   ATP + dAMP(2-) <=> ADP + dADP  (cytosol)
   Genes: B9G79_RS04500
   MetaNetX MNXR68634

40. Nucleoside-Diphosphate Kinase (ATP:GDP), EC 2.7.4.6
   ATP + GDP <=> ADP + GTP  (cytosol)
   Genes: B9G79_RS00570
   Rhea 27689; KEGG R00330; MetaNetX MNXR96119

41. guanosine-3,5-bis(diphosphate) 3-diphosphatase, EC 3.1.7.2
   H2O + Guanosine 3,5-bis(diphosphate) => GDP + Diphosphate  (cytosol)
   Genes: B9G79_RS11015
   MetaNetX MNXR69771

42. Ribonucleoside-Diphosphate Reductase (ADP), EC 1.17.4.1
   ADP + Reduced thioredoxin => dADP + H2O + Oxidized thioredoxin  (cytosol)
   Genes: B9G79_RS09175 or B9G79_RS09170
   KEGG R02017; MetaNetX MNXR104060

43. Ribonucleoside-Diphosphate Reductase (GDP), EC 1.17.4.1
   GDP + Reduced thioredoxin => dGDP + H2O + Oxidized thioredoxin  (cytosol)
   Genes: B9G79_RS09175 or B9G79_RS09170
   KEGG R02019; MetaNetX MNXR104062

44. Ribonucleoside-Diphosphate Reductase (UDP), EC 1.17.4.1
   Reduced thioredoxin + UDP => dUDP + H2O + Oxidized thioredoxin  (cytosol)
   Genes: B9G79_RS09175 or B9G79_RS09170
   KEGG R02018; MetaNetX MNXR104066

45. ribonucleoside-triphosphate reductase (ATP), EC 1.17.4.2
   ATP + Reduced thioredoxin => dATP + H2O + Oxidized thioredoxin  (cytosol)
   Genes: B9G79_RS06330
   KEGG R02014; MetaNetX MNXR104070

46. ribonucleoside-triphosphate reductase (GTP), EC 1.17.4.2
   GTP + Reduced thioredoxin => dGTP + H2O + Oxidized thioredoxin  (cytosol)
   Genes: B9G79_RS06330
   KEGG R02020; MetaNetX MNXR104073

47. Thymidine Kinase (ATP:Thymidine), EC 2.7.1.145, 2.7.1.21
   ATP + Thymidine => ADP + dTMP + H+  (cytosol)
   Genes: B9G79_RS02360
   KEGG R01567; MetaNetX MNXR104885

48. UMP Kinase, EC 2.7.4.14, 2.7.4.22, 2.7.4.4
   ATP + UMP <=> ADP + UDP  (cytosol)
   KEGG R00158; MetaNetX MNXR105118

49. ITPcytidine 5-phosphotransferase, EC 2.7.4.14
   Cytidine + ITP(3-) => CMP + H+ + IDP(3-)  (cytosol)
   Genes: B9G79_RS13320
   MetaNetX MNXR73711

50. Nucleoside-Diphosphate Kinase (ATP:IDP), EC 2.7.4.6
   ATP + IDP(3-) <=> ADP + ITP(3-)  (cytosol)
   Genes: B9G79_RS00570
   Rhea 30350; KEGG R00722; MetaNetX MNXR101941

Genes: B9G79_RS06125, B9G79_RS04500, B9G79_RS06105, B9G79_RS13085, B9G79_RS16510, B9G79_RS05535, B9G79_RS03470, B9G79_RS11505, B9G79_RS12580, B9G79_RS14470, B9G79_RS06085, B9G79_RS11185, B9G79_RS13320, B9G79_RS02115, B9G79_RS07150, B9G79_RS11025, B9G79_RS13420, B9G79_RS02360, B9G79_RS00440, B9G79_RS00445, B9G79_RS06135, B9G79_RS06140, B9G79_RS08730, B9G79_RS00570, B9G79_RS11015, B9G79_RS09175, B9G79_RS09170, B9G79_RS06330, B9G79_RS03230